Anthocyanin biosynthesis in Lactiplantibacillus plantarum
Subsystem of Lactobacillus plantarum strain RI-514 (Tjmoutinho/Lactobacillus), a genome-scale metabolic model of Lactiplantibacillus plantarum. It holds 6 reactions and 1 gene.
The model file names no subsystems; reactions are grouped by the subsystem or pathway that their identifiers have in BiGG, VMH, KEGG or MetaCyc, so a group may be only a fragment of its pathway.

1. hydroxycinnamoyl-CoA:anthocyanidin 3,5-diglucoside 5-O-glucoside-6'''-O-hydroxycinnamoyltransferase (rxn07670_c), EC 2.3.1.153
   4-Coumaroyl-CoA + Pelargonin ⇌ CoA + Pelargonidin 3-O-beta-D-glucoside 5-O-(6-coumaroyl-beta-D-glucoside)  (cytosol)
   Genes: 1590_._383_._peg_._2742

2. hydroxycinnamoyl-CoA:anthocyanidin 3,5-diglucoside 5-O-glucoside-6'''-O-hydroxycinnamoyltransferase (rxn07721_c), EC 2.3.1.153
   Caffeoyl-CoA + Cyanin ⇌ CoA + Cyanidin 3-glucoside 5-caffeoylglucoside  (cytosol)
   Genes: 1590_._383_._peg_._2742

3. hydroxycinnamoyl-CoA:anthocyanidin 3,5-diglucoside 5-O-glucoside-6'''-O-hydroxycinnamoyltransferase (rxn07734_c), EC 2.3.1.153
   Caffeoyl-CoA + Delphin ⇌ CoA + Delphinidin 3-glucoside 5-caffoyl-glucoside  (cytosol)
   Genes: 1590_._383_._peg_._2742

4. hydroxycinnamoyl-CoA:anthocyanidin 3,5-diglucoside 5-O-glucoside-6'''-O-hydroxycinnamoyltransferase (rxn07673_c), EC 2.3.1.153
   4-Coumaroyl-CoA + Delphin ⇌ CoA + Delphinidin 3-O-beta-D-glucoside 5-O-(6-coumaroyl-beta-D-glucoside)  (cytosol)
   Genes: 1590_._383_._peg_._2742

5. hydroxycinnamoyl-CoA:anthocyanidin 3,5-diglucoside 5-O-glucoside-6'''-O-hydroxycinnamoyltransferase (rxn07720_c), EC 2.3.1.153
   Caffeoyl-CoA + Pelargonin ⇌ CoA + Pelargonidin 3-glucoside 5-caffeoylglucoside  (cytosol)
   Genes: 1590_._383_._peg_._2742

6. hydroxycinnamoyl-CoA:anthocyanidin 3,5-diglucoside 5-O-glucoside-6'''-O-hydroxycinnamoyltransferase (rxn07672_c), EC 2.3.1.153
   4-Coumaroyl-CoA + Cyanin ⇌ CoA + Cyanidin 3-O-beta-D-glucoside 5-O-(6-coumaroyl-beta-D-glucoside)  (cytosol)
   Genes: 1590_._383_._peg_._2742